SRR9220197.asm1 (Gibbons-Lab/2021_microbiome_course_data): Polyprenyl Metabolism
Organism: an organism or community that the file does not name
8 reactions and 3 genes.
The model file names no subsystems; reactions are grouped by the subsystem or pathway that their identifiers have in BiGG, VMH, KEGG or MetaCyc, so a group may be only a fragment of its pathway.

1. HMEDS
   2-C-methyl-D-erythritol 2,4-cyclodiphosphate + 2 Reduced ferredoxin -> 2 Oxidized ferredoxin + H2O + Hmbpp c  (cytosol)
   Genes: k141_49_195

2. HMEDR
   2 H+ + Hmbpp c + NADH -> H2O + Isopentenyl diphosphate + NAD+  (cytosol)
   Genes: k141_49_108

3. DCPDPS
   Farnesyl diphosphate + 7 Isopentenyl diphosphate -> (E,E,E,E,E,E,E,Z,Z) Decaprenyl diphosphate + 7 Diphosphate  (cytosol)
   MetaNetX MNXR97190

4. UDPDPS2
   (E,E,E,E,E,E,E,Z,Z) Decaprenyl diphosphate + Isopentenyl diphosphate + H+ -> Diphosphate + Undecaprenyl diphosphate  (cytosol)
   Genes: k141_49_192
   MetaNetX MNXR105053

5. Decaprenyl synthase, EC 2.5.1.91
   Farnesyl diphosphate + 7 Isopentenyl diphosphate -> All trans Decaprenyl diphosphate + 7 Diphosphate  (cytosol)
   Genes: k141_49_192
   Rhea 27802, 27803; KEGG R09249; MetaNetX MNXR97778

6. Undecaprenyl-diphosphate synthase
   All trans Decaprenyl diphosphate + Isopentenyl diphosphate + H+ -> Diphosphate + Undecaprenyl diphosphate  (cytosol)
   Genes: k141_49_192
   MetaNetX MNXR105052

7. IPDPUDCT
   Geranylgeranyl diphosphate + 7 Isopentenyl diphosphate + H+ -> 7 Diphosphate + Undecaprenyl diphosphate  (cytosol)
   Genes: k141_49_192

8. 2C-methyl-D-erythritol 2,4 cyclodiphosphate dehydratase
   2-C-methyl-D-erythritol 2,4-cyclodiphosphate + H+ -> 1-hydroxy-2-methyl-2-(E)-butenyl 4-diphosphate + H2O  (cytosol)
   Genes: k141_49_195
   MetaNetX MNXR101447